One subsystem of model_aferrooxidans_v4_clone (jcapels/boimmg), a genome-scale metabolic model of an organism or community that the file does not name: 105 reactions and 94 genes.

1. 2-Phospho-D-glycerate <=> Phosphoenolpyruvate + H2O, EC 4.2.1.11
   2-Phospho-D-glycerate <=> H2O + Phosphoenolpyruvate  (inside)
   Genes: eno [AFER_RS08240]

2. ITP + Oxaloacetate <=> IDP + Phosphoenolpyruvate + CO2, EC 4.1.1.32
   ITP + Oxaloacetate <=> Phosphoenolpyruvate + CO2 + IDP  (inside)
   Genes: pckG [AFER_RS03570]

3. Phosphoenolpyruvate + Shikimate 3-phosphate <=> Orthophosphate + 5-O-(1-Carboxyvinyl)-3-phosphoshikimate, EC 2.5.1.19
   Phosphoenolpyruvate + Shikimate 3-phosphate <=> 5-O-(1-Carboxyvinyl)-3-phosphoshikimate + Orthophosphate  (inside)
   Genes: aroA [AFER_RS06975]

4. Phosphoenolpyruvate + D-Erythrose 4-phosphate + H2O => 2-Dehydro-3-deoxy-D-arabino-heptonate 7-phosphate + Orthophosphate, EC 2.5.1.54
   H2O + Phosphoenolpyruvate + D-Erythrose 4-phosphate => 2-Dehydro-3-deoxy-D-arabino-heptonate 7-phosphate + Orthophosphate  (inside)
   Genes: AFER_RS04080

5. ADP + Phosphoenolpyruvate => ATP + Pyruvate, EC 2.7.1.40
   Phosphoenolpyruvate + ADP => ATP + Pyruvate  (inside)
   Genes: AFER_RS05705

6. Pyruvate + CoA + NAD+ <=> Acetyl-CoA + CO2 + NADH + H+, EC 2.3.1.12, 1.2.4.1, 1.8.1.4
   NAD+ + Pyruvate + CoA <=> H+ + NADH + CO2 + Acetyl-CoA  (inside)
   Genes: AFER_RS04255 or AFER_RS04265 or AFER_RS04260 or AFER_RS03690 or AFER_RS01520 or AFER_RS04250 or AFER_RS03670

7. Acetyl-CoA + L-Phosphinothricin <=> CoA + N-Acetylphosphinothricin, EC 2.3.1.183
   L-Phosphinothricin + Acetyl-CoA <=> N-Acetylphosphinothricin + CoA  (inside)
   Genes: AFER_RS01965

8. ATP + Acetyl-CoA + HCO3- <=> ADP + Orthophosphate + Malonyl-CoA, EC 6.4.1.2
   ATP + HCO3- + Acetyl-CoA <=> ADP + Malonyl-CoA + Orthophosphate  (inside)
   Genes: AFER_RS05290 or AFER_RS03755

9. Acetyl-CoA + alpha-D-Glucosamine 1-phosphate => CoA + N-Acetyl-alpha-D-glucosamine 1-phosphate, EC 2.3.1.157
   alpha-D-Glucosamine 1-phosphate + Acetyl-CoA => CoA + N-Acetyl-alpha-D-glucosamine 1-phosphate  (inside)
   Genes: AFER_RS08290

10. UTP + N-Acetyl-alpha-D-glucosamine 1-phosphate <=> Diphosphate + UDP-N-acetyl-alpha-D-glucosamine, EC 2.7.7.23
   UTP + N-Acetyl-alpha-D-glucosamine 1-phosphate <=> Diphosphate + UDP-N-acetyl-alpha-D-glucosamine  (inside)
   Genes: AFER_RS08290

11. Demethylphosphinothricin + Acetyl-CoA <=> N-Acetyldemethylphosphinothricin + CoA, EC 2.3.1.183
   Demethylphosphinothricin + Acetyl-CoA <=> N-Acetyldemethylphosphinothricin + CoA  (inside)
   Genes: AFER_RS01965

12. Propanoyl-CoA + Acetyl-CoA <=> CoA + 2-Methylacetoacetyl-CoA, EC 2.3.1.16, 2.3.1.9
   Propanoyl-CoA + Acetyl-CoA <=> 2-Methylacetoacetyl-CoA + CoA  (inside)
   Genes: AFER_RS00545 or AFER_RS01350 or AFER_RS00420

13. (2S,3S)-3-Hydroxy-2-methylbutanoyl-CoA + NAD+ <=> 2-Methylacetoacetyl-CoA + NADH + H+, EC 1.1.1.178, 1.1.1.35
   (2S,3S)-3-Hydroxy-2-methylbutanoyl-CoA + NAD+ <=> H+ + NADH + 2-Methylacetoacetyl-CoA  (inside)
   Genes: AFER_RS03680 or AFER_RS03680

14. L-Serine + Acetyl-CoA => O-Acetyl-L-serine + CoA, EC 2.3.1.30
   L-Serine + Acetyl-CoA => CoA + O-Acetyl-L-serine  (inside)
   Genes: AFER_RS06870

15. O-Acetyl-L-serine + Hydrogen sulfide => L-Cysteine + Acetate, EC 2.5.1.65, 2.5.1.47
   Hydrogen sulfide + O-Acetyl-L-serine => Acetate + L-Cysteine  (inside)
   Genes: AFER_RS01390 or AFER_RS06875

16. ATP + Acetate + CoA => AMP + Diphosphate + Acetyl-CoA, EC 6.2.1.1
   Acetate + ATP + CoA => Diphosphate + AMP + Acetyl-CoA  (inside)
   Genes: AFER_RS06620 or AFER_RS05885 or AFER_RS08505

17. 2 Acetyl-CoA => CoA + Acetoacetyl-CoA, EC 2.3.1.16, 2.3.1.9
   2 Acetyl-CoA => Acetoacetyl-CoA + CoA  (inside)
   Genes: AFER_RS01350 or AFER_RS00420 or AFER_RS00545

18. (S)-3-Hydroxybutanoyl-CoA + NAD+ <=> Acetoacetyl-CoA + NADH + H+, EC 1.1.1.35
   NAD+ + (S)-3-Hydroxybutanoyl-CoA <=> H+ + Acetoacetyl-CoA + NADH  (inside)
   Genes: AFER_RS03680

19. Pyruvate + 2-Oxobutanoate <=> (S)-2-Aceto-2-hydroxybutanoate + CO2, EC 2.2.1.6
   2-Oxobutanoate + Pyruvate <=> (S)-2-Aceto-2-hydroxybutanoate + CO2  (inside)
   Genes: AFER_RS08020 or AFER_RS08300 or AFER_RS08015

20. (S)-2-Aceto-2-hydroxybutanoate <=> (R)-3-Hydroxy-3-methyl-2-oxopentanoate, EC 1.1.1.86, 5.4.99.3
   (S)-2-Aceto-2-hydroxybutanoate <=> (R)-3-Hydroxy-3-methyl-2-oxopentanoate  (inside)
   Genes: ilvC [AFER_RS08010]

21. (R)-2,3-Dihydroxy-3-methylpentanoate + NADP+ <=> (R)-3-Hydroxy-3-methyl-2-oxopentanoate + NADPH + H+, EC 1.1.1.86
   (R)-2,3-Dihydroxy-3-methylpentanoate + NADP+ <=> H+ + (R)-3-Hydroxy-3-methyl-2-oxopentanoate + NADPH  (inside)
   Genes: ilvC [AFER_RS08010]

22. Pyruvate + D-Glyceraldehyde 3-phosphate => 1-Deoxy-D-xylulose 5-phosphate + CO2, EC 2.2.1.7
   Pyruvate + D-Glyceraldehyde 3-phosphate => 1-Deoxy-D-xylulose 5-phosphate + CO2  (inside)
   Genes: dxs [AFER_RS02455]

23. 2-C-Methyl-D-erythritol 4-phosphate + NADP+ <=> 1-Deoxy-D-xylulose 5-phosphate + NADPH + H+, EC 1.1.1.267
   2-C-Methyl-D-erythritol 4-phosphate + NADP+ <=> H+ + NADPH + 1-Deoxy-D-xylulose 5-phosphate  (inside)
   Genes: dxr [AFER_RS03245]

24. (S)-2-Acetolactate + CO2 <=> 2 Pyruvate, EC 2.2.1.6
   CO2 + (S)-2-Acetolactate <=> 2 Pyruvate  (inside)
   Genes: AFER_RS08015 or AFER_RS08300 or AFER_RS08020

25. N-(5-Phospho-D-ribosyl)anthranilate <=> 1-(2-Carboxyphenylamino)-1-deoxy-D-ribulose 5-phosphate, EC 5.3.1.24
   N-(5-Phospho-D-ribosyl)anthranilate <=> 1-(2-Carboxyphenylamino)-1-deoxy-D-ribulose 5-phosphate  (inside)
   Genes: trpF [AFER_RS05615]

26. 1-(2-Carboxyphenylamino)-1-deoxy-D-ribulose 5-phosphate => Indoleglycerol phosphate + CO2 + H2O, EC 4.1.1.48
   1-(2-Carboxyphenylamino)-1-deoxy-D-ribulose 5-phosphate => H2O + Indoleglycerol phosphate + CO2  (inside)
   Genes: AFER_RS05620

27. L-Serine + Indoleglycerol phosphate => L-Tryptophan + D-Glyceraldehyde 3-phosphate + H2O, EC 4.2.1.20
   Indoleglycerol phosphate + L-Serine => H2O + L-Tryptophan + D-Glyceraldehyde 3-phosphate  (inside)
   Genes: trpB [AFER_RS05610] or trpA [AFER_RS05605]

28. D-Glyceraldehyde 3-phosphate + Orthophosphate + NAD+ <=> 3-Phospho-D-glyceroyl phosphate + NADH + H+, EC 1.2.1.59, 1.2.1.12
   NAD+ + Orthophosphate + D-Glyceraldehyde 3-phosphate <=> H+ + NADH + 3-Phospho-D-glyceroyl phosphate  (inside)
   Genes: AFER_RS04380

29. ATP + 3-Phospho-D-glycerate <=> ADP + 3-Phospho-D-glyceroyl phosphate, EC 2.7.2.3
   ATP + 3-Phospho-D-glycerate <=> ADP + 3-Phospho-D-glyceroyl phosphate  (inside)
   Genes: pgk [AFER_RS04385]

30. beta-D-Fructose 1,6-bisphosphate <=> Glycerone phosphate + D-Glyceraldehyde 3-phosphate, EC 4.1.2.13
   beta-D-Fructose 1,6-bisphosphate <=> Glycerone phosphate + D-Glyceraldehyde 3-phosphate  (inside)
   Genes: AFER_RS04615

31. D-Glyceraldehyde 3-phosphate <=> Glycerone phosphate, EC 5.3.1.1
   D-Glyceraldehyde 3-phosphate <=> Glycerone phosphate  (inside)
   Genes: tpiA [AFER_RS04390]

32. Sedoheptulose 7-phosphate + D-Glyceraldehyde 3-phosphate <=> D-Erythrose 4-phosphate + beta-D-Fructose 6-phosphate, EC 2.2.1.2
   Sedoheptulose 7-phosphate + D-Glyceraldehyde 3-phosphate <=> beta-D-Fructose 6-phosphate + D-Erythrose 4-phosphate  (inside)
   Genes: tal [AFER_RS05170]

33. (5aS)-5,5a-Dihydrophenazine-1,6-dicarboxylate <=> 5,10-Dihydrophenazine-1,6-dicarboxylate
   (5aS)-5,5a-Dihydrophenazine-1,6-dicarboxylate <=> 5,10-Dihydrophenazine-1,6-dicarboxylate  (inside)

34. 5,10-Dihydrophenazine-1,6-dicarboxylate + Oxygen <=> Phenazine-1,6-dicarboxylic acid + Hydrogen peroxide
   Oxygen + 5,10-Dihydrophenazine-1,6-dicarboxylate <=> Phenazine-1,6-dicarboxylic acid + Hydrogen peroxide  (inside)

35. Chorismate + Ammonia => Anthranilate + Pyruvate + H2O, EC 4.1.3.27
   Ammonia + Chorismate => H2O + Anthranilate + Pyruvate  (inside)
   Genes: AFER_RS00425

36. (1R,6R)-1,4,5,5a,6,9-Hexahydrophenazine-1,6-dicarboxylate + Oxygen <=> (1R,10aS)-1,4,10,10a-Tetrahydrophenazine-1-carboxylate + Hydrogen peroxide + CO2
   Oxygen + (1R,6R)-1,4,5,5a,6,9-Hexahydrophenazine-1,6-dicarboxylate <=> (1R,10aS)-1,4,10,10a-Tetrahydrophenazine-1-carboxylate + Hydrogen peroxide + CO2  (inside)

37. (1R,10aS)-1,4,10,10a-Tetrahydrophenazine-1-carboxylate <=> (1R)-1,4,5,10-Tetrahydrophenazine-1-carboxylate
   (1R,10aS)-1,4,10,10a-Tetrahydrophenazine-1-carboxylate <=> (1R)-1,4,5,10-Tetrahydrophenazine-1-carboxylate  (inside)

38. (1R)-1,4,5,10-Tetrahydrophenazine-1-carboxylate + Oxygen <=> 5,10-Dihydrophenazine + Hydrogen peroxide + CO2
   Oxygen + (1R)-1,4,5,10-Tetrahydrophenazine-1-carboxylate <=> 5,10-Dihydrophenazine + Hydrogen peroxide + CO2  (inside)

39. 5,10-Dihydrophenazine + Oxygen <=> Phenazine + Hydrogen peroxide
   Oxygen + 5,10-Dihydrophenazine <=> Phenazine + Hydrogen peroxide  (inside)

40. L-Glutamine + D-Fructose 6-phosphate <=> L-Glutamate + D-Glucosamine 6-phosphate, EC 2.6.1.16
   D-Fructose 6-phosphate + L-Glutamine <=> L-Glutamate + D-Glucosamine 6-phosphate  (inside)
   Genes: AFER_RS02225

41. ATP + L-Glutamate <=> ADP + L-Glutamyl 5-phosphate, EC 2.7.2.11
   L-Glutamate + ATP <=> L-Glutamyl 5-phosphate + ADP  (inside)
   Genes: proB [AFER_RS03985]

42. L-Glutamate 5-semialdehyde + Orthophosphate + NADP+ => L-Glutamyl 5-phosphate + NADPH + H+, EC 1.2.1.41
   H+ + L-Glutamyl 5-phosphate + NADPH => L-Glutamate 5-semialdehyde + NADP+ + Orthophosphate  (inside)
   Genes: proA [AFER_RS04025]

43. N-Acetylornithine + 2-Oxoglutarate <=> N-Acetyl-L-glutamate 5-semialdehyde + L-Glutamate, EC 2.6.1.11
   2-Oxoglutarate + N-Acetylornithine <=> L-Glutamate + N-Acetyl-L-glutamate 5-semialdehyde  (inside)
   Genes: AFER_RS06120 or AFER_RS04845

44. L-Phenylalanine + 2-Oxoglutarate <=> Phenylpyruvate + L-Glutamate, EC 2.6.1.57, 2.6.1.5, 2.6.1.1, 2.6.1.9
   2-Oxoglutarate + L-Phenylalanine <=> L-Glutamate + Phenylpyruvate  (inside)
   Genes: hisC [AFER_RS05685] or AFER_RS07925

45. L-Isoleucine + 2-Oxoglutarate <=> (S)-3-Methyl-2-oxopentanoic acid + L-Glutamate, EC 2.6.1.42
   L-Isoleucine + 2-Oxoglutarate <=> L-Glutamate + (S)-3-Methyl-2-oxopentanoic acid  (inside)
   Genes: ilvE [AFER_RS07955]

46. L-Valine + 2-Oxoglutarate <=> 3-Methyl-2-oxobutanoic acid + L-Glutamate, EC 2.6.1.42, 2.6.1.6
   2-Oxoglutarate + L-Valine <=> L-Glutamate + 3-Methyl-2-oxobutanoic acid  (inside)
   Genes: ilvE [AFER_RS07955]

47. O-Phospho-L-serine + 2-Oxoglutarate <=> 3-Phosphonooxypyruvate + L-Glutamate, EC 2.6.1.52
   O-Phospho-L-serine + 2-Oxoglutarate <=> 3-Phosphonooxypyruvate + L-Glutamate  (inside)
   Genes: AFER_RS07930

48. L-Aspartate + 2-Oxoglutarate <=> Oxaloacetate + L-Glutamate, EC 2.6.1.1
   L-Aspartate + 2-Oxoglutarate <=> L-Glutamate + Oxaloacetate  (inside)
   Genes: AFER_RS07925

49. L-Tyrosine + 2-Oxoglutarate <=> 3-(4-Hydroxyphenyl)pyruvate + L-Glutamate, EC 2.6.1.57, 2.6.1.5, 2.6.1.1, 2.6.1.9
   L-Tyrosine + 2-Oxoglutarate <=> L-Glutamate + 3-(4-Hydroxyphenyl)pyruvate  (inside)
   Genes: hisC [AFER_RS05685] or AFER_RS07925

50. GTP + Oxaloacetate => GDP + Phosphoenolpyruvate + CO2, EC 4.1.1.32
   GTP + Oxaloacetate => Phosphoenolpyruvate + GDP + CO2  (inside)
   Genes: pckG [AFER_RS03570]

51. 3-Phospho-D-glycerate + NAD+ <=> 3-Phosphonooxypyruvate + NADH + H+, EC 1.1.1.95
   NAD+ + 3-Phospho-D-glycerate <=> 3-Phosphonooxypyruvate + H+ + NADH  (inside)
   Genes: AFER_RS07920

52. (R)-2,3-Dihydroxy-3-methylbutanoate <=> 3-Methyl-2-oxobutanoic acid + H2O, EC 4.2.1.9
   (R)-2,3-Dihydroxy-3-methylbutanoate <=> H2O + 3-Methyl-2-oxobutanoic acid  (inside)
   Genes: ilvD [AFER_RS08025]

53. alpha-D-Glucosamine 1-phosphate <=> D-Glucosamine 6-phosphate, EC 5.4.2.10
   alpha-D-Glucosamine 1-phosphate <=> D-Glucosamine 6-phosphate  (inside)
   Genes: AFER_RS02220

54. L-Proline + NADP+ <=> (S)-1-Pyrroline-5-carboxylate + NADPH + H+, EC 1.5.1.2
   NADP+ + L-Proline <=> H+ + NADPH + (S)-1-Pyrroline-5-carboxylate  (inside)
   Genes: proC [AFER_RS01835]

55. L-Proline + NAD+ <=> (S)-1-Pyrroline-5-carboxylate + NADH + H+, EC 1.5.1.2
   NAD+ + L-Proline <=> H+ + NADH + (S)-1-Pyrroline-5-carboxylate  (inside)
   Genes: proC [AFER_RS01835]

56. Dihydrochanoclavine-I aldehyde + H+ <=> 6,8-Dimethyl-6,7-didehydroergoline + H2O
   H+ + Dihydrochanoclavine-I aldehyde <=> H2O + 6,8-Dimethyl-6,7-didehydroergoline  (inside)

57. Butanoyl-CoA + NADP+ <=> Crotonoyl-CoA + NADPH + H+, EC 1.3.1.86
   NADP+ + Butanoyl-CoA <=> Crotonoyl-CoA + H+ + NADPH  (inside)
   Genes: AFER_RS00540

58. ATP + L-Citrulline + L-Aspartate <=> AMP + Diphosphate + N-(L-Arginino)succinate, EC 6.3.4.5
   L-Aspartate + ATP + L-Citrulline <=> Diphosphate + AMP + N-(L-Arginino)succinate  (inside)

59. N-(L-Arginino)succinate <=> Fumarate + L-Arginine, EC 4.3.2.1
   N-(L-Arginino)succinate <=> L-Arginine + Fumarate  (inside)
   Genes: AFER_RS08590

60. L-Aspartate 4-semialdehyde + Orthophosphate + NADP+ => 4-Phospho-L-aspartate + NADPH + H+, EC 1.2.1.11
   H+ + 4-Phospho-L-aspartate + NADPH => NADP+ + L-Aspartate 4-semialdehyde + Orthophosphate  (inside)
   Genes: asd [AFER_RS00575]

61. L-Dihydroanticapsin + NAD+ <=> L-Anticapsin + NADH + H+, EC 1.1.1.385
   NAD+ + L-Dihydroanticapsin <=> H+ + L-Anticapsin + NADH  (inside)
   Genes: AFER_RS01330

62. Glycine + Tetrahydrofolate + NAD+ <=> 5,10-Methylenetetrahydrofolate + Ammonia + CO2 + NADH + H+, EC 1.4.4.2, 2.1.2.10, 1.8.1.4
   Glycine + NAD+ + Tetrahydrofolate <=> H+ + Ammonia + NADH + CO2 + 5,10-Methylenetetrahydrofolate  (inside)
   Genes: AFER_RS04265 or AFER_RS01520 or AFER_RS03690 or AFER_RS05735 or AFER_RS05725

63. 2,3,4,5-Tetrahydrodipicolinate + NADP+ + H2O <=> (2S,4S)-4-Hydroxy-2,3,4,5-tetrahydrodipicolinate + NADPH + H+, EC 1.17.1.8
   H2O + 2,3,4,5-Tetrahydrodipicolinate + NADP+ <=> H+ + NADPH + (2S,4S)-4-Hydroxy-2,3,4,5-tetrahydrodipicolinate  (inside)
   Genes: dapB [AFER_RS03315]

64. 2,3,4,5-Tetrahydrodipicolinate + NAD+ + H2O <=> (2S,4S)-4-Hydroxy-2,3,4,5-tetrahydrodipicolinate + NADH + H+, EC 1.17.1.8
   H2O + 2,3,4,5-Tetrahydrodipicolinate + NAD+ <=> H+ + NADH + (2S,4S)-4-Hydroxy-2,3,4,5-tetrahydrodipicolinate  (inside)
   Genes: dapB [AFER_RS03315]

65. ATP + beta-D-Glucose <=> ADP + beta-D-Glucose 6-phosphate, EC 2.7.1.1, 2.7.1.2
   ATP + beta-D-Glucose <=> beta-D-Glucose 6-phosphate + ADP  (inside)
   Genes: AFER_RS02555

66. beta-D-Glucose 6-phosphate + NADP+ => D-Glucono-1,5-lactone 6-phosphate + NADPH + H+, EC 1.1.1.49, 1.1.1.363
   beta-D-Glucose 6-phosphate + NADP+ => D-Glucono-1,5-lactone 6-phosphate + H+ + NADPH  (inside)
   Genes: zwf [AFER_RS02550]

67. D-Glucono-1,5-lactone 6-phosphate + H2O => 6-Phospho-D-gluconate, EC 3.1.1.31
   H2O + D-Glucono-1,5-lactone 6-phosphate => 6-Phospho-D-gluconate  (inside)
   Genes: AFER_RS10925

68. epsilon-Rhodomycin T + H2O <=> 15-Demethoxy-epsilon-rhodomycin + Methanol, EC 3.1.1.95
   H2O + epsilon-Rhodomycin T <=> Methanol + 15-Demethoxy-epsilon-rhodomycin  (inside)
   Genes: AFER_RS10820

69. Aclacinomycin T + H2O <=> 15-Demethylaclacinomycin T + Methanol, EC 3.1.1.95
   H2O + Aclacinomycin T <=> 15-Demethylaclacinomycin T + Methanol  (inside)
   Genes: AFER_RS10820

70. 2-Oxoglutarate + CoA + NAD+ => Succinyl-CoA + CO2 + NADH + H+, EC 2.3.1.61, 1.2.4.2, 1.8.1.4
   NAD+ + 2-Oxoglutarate + CoA => H+ + NADH + Succinyl-CoA + CO2  (inside)
   Genes: AFER_RS01520 or AFER_RS03690 or AFER_RS04265

71. ATP + Succinate + CoA <=> ADP + Orthophosphate + Succinyl-CoA, EC 6.2.1.5
   Succinate + ATP + CoA <=> ADP + Orthophosphate + Succinyl-CoA  (inside)
   Genes: sucD [AFER_RS01650] or sucC [AFER_RS01645]

72. ATP + alpha-D-Glucose <=> ADP + alpha-D-Glucose 6-phosphate, EC 2.7.1.1, 2.7.1.2
   alpha-D-Glucose + ATP <=> ADP + alpha-D-Glucose 6-phosphate  (inside)
   Genes: AFER_RS02555

73. dTTP + D-Glucose 1-phosphate <=> Diphosphate + dTDP-glucose, EC 2.7.7.24
   D-Glucose 1-phosphate + dTTP <=> Diphosphate + dTDP-glucose  (inside)
   Genes: AFER_RS03770

74. dTDP-glucose => dTDP-4-oxo-6-deoxy-D-glucose + H2O, EC 4.2.1.46
   dTDP-glucose => H2O + dTDP-4-oxo-6-deoxy-D-glucose  (inside)
   Genes: AFER_RS03775

75. dTDP-4-oxo-6-deoxy-D-glucose <=> dTDP-4-dehydro-beta-L-rhamnose, EC 5.1.3.13
   dTDP-4-oxo-6-deoxy-D-glucose <=> dTDP-4-dehydro-beta-L-rhamnose  (inside)
   Genes: AFER_RS02755

76. Ethanol + NAD+ <=> Acetaldehyde + NADH + H+, EC 1.1.1.1, 1.1.1.71
   NAD+ + Ethanol <=> H+ + Acetaldehyde + NADH  (inside)
   Genes: AFER_RS01370

77. Acetaldehyde + NAD+ + H2O => Acetate + NADH + H+, EC 1.2.1.3, 1.2.1.5
   H2O + NAD+ + Acetaldehyde => H+ + Acetate + NADH  (inside)
   Genes: AFER_RS01370

78. (R)-2,3-Dihydroxy-3-methylbutanoate + NADP+ <=> 3-Hydroxy-3-methyl-2-oxobutanoic acid + NADPH + H+, EC 1.1.1.86
   NADP+ + (R)-2,3-Dihydroxy-3-methylbutanoate <=> H+ + NADPH + 3-Hydroxy-3-methyl-2-oxobutanoic acid  (inside)
   Genes: ilvC [AFER_RS08010]

79. (S)-2-Acetolactate <=> 3-Hydroxy-3-methyl-2-oxobutanoic acid, EC 1.1.1.86, 5.4.99.3
   (S)-2-Acetolactate <=> 3-Hydroxy-3-methyl-2-oxobutanoic acid  (inside)
   Genes: ilvC [AFER_RS08010]

80. D-Ribulose 1,5-bisphosphate + Oxygen <=> 3-Phospho-D-glycerate + 2-Phosphoglycolate, EC 4.1.1.39
   Oxygen + D-Ribulose 1,5-bisphosphate <=> 2-Phosphoglycolate + 3-Phospho-D-glycerate  (inside)
   Genes: AFER_RS00615 or AFER_RS00610

81. ATP + Shikimate <=> ADP + Shikimate 3-phosphate, EC 2.7.1.71
   Shikimate + ATP <=> ADP + Shikimate 3-phosphate  (inside)
   Genes: aroK [AFER_RS01155]

82. Chorismate => Prephenate, EC 5.4.99.5
   Chorismate => Prephenate  (inside)
   Genes: AFER_RS06980

83. Prephenate => Phenylpyruvate + H2O + CO2, EC 4.2.1.91, 4.2.1.51
   Prephenate => H2O + Phenylpyruvate + CO2  (inside)
   Genes: pheA [AFER_RS00495] or AFER_RS05930

84. D-Ribose 5-phosphate <=> D-Ribulose 5-phosphate, EC 5.3.1.6
   D-Ribose 5-phosphate <=> D-Ribulose 5-phosphate  (inside)
   Genes: AFER_RS06150

85. D-Ribulose 5-phosphate <=> D-Xylulose 5-phosphate, EC 5.1.3.1
   D-Ribulose 5-phosphate <=> D-Xylulose 5-phosphate  (inside)
   Genes: AFER_RS00845

86. Chanoclavine-I aldehyde + H+ <=> 6,8-Dimethyl-6,7,8,9-tetradehydroergoline + H2O
   H+ + Chanoclavine-I aldehyde <=> H2O + 6,8-Dimethyl-6,7,8,9-tetradehydroergoline  (inside)

87. ATP + AMP <=> 2 ADP, EC 2.7.4.3
   AMP + ATP <=> 2 ADP  (inside)
   Genes: adk [AFER_RS02165]

88. (R)-2,3-Dihydroxy-3-methylpentanoate => (S)-3-Methyl-2-oxopentanoic acid + H2O, EC 4.2.1.9
   (R)-2,3-Dihydroxy-3-methylpentanoate => H2O + (S)-3-Methyl-2-oxopentanoic acid  (inside)
   Genes: ilvD [AFER_RS08025]

89. (2S,3S)-3-Hydroxy-2-methylbutanoyl-CoA <=> 2-Methylbut-2-enoyl-CoA + H2O, EC 4.2.1.17
   (2S,3S)-3-Hydroxy-2-methylbutanoyl-CoA <=> H2O + 2-Methylbut-2-enoyl-CoA  (inside)
   Genes: AFER_RS02855 or AFER_RS04330 or AFER_RS07075

90. Penicillin + H2O <=> Penicilloic acid, EC 3.5.2.6
   H2O + Penicillin <=> Penicilloic acid  (inside)
   Genes: AFER_RS04195

91. Reduced FMN + NAD+ => FMN + NADH + H+, EC 1.5.1.39, 1.5.1.36, 1.5.1.42, 1.5.1.41
   H+ + NADH + FMN => NAD+ + Reduced FMN  (inside)
   Genes: AFER_RS10850

92. ATP + Aminoimidazole ribotide + HCO3- <=> ADP + Orthophosphate + 5-Carboxyamino-1-(5-phospho-D-ribosyl)imidazole, EC 6.3.4.18
   ATP + Aminoimidazole ribotide + HCO3- <=> 5-Carboxyamino-1-(5-phospho-D-ribosyl)imidazole + ADP + Orthophosphate  (inside)
   Genes: purK [AFER_RS07625]

93. 5-Carboxyamino-1-(5-phospho-D-ribosyl)imidazole <=> 1-(5-Phospho-D-ribosyl)-5-amino-4-imidazolecarboxylate, EC 5.4.99.18
   5-Carboxyamino-1-(5-phospho-D-ribosyl)imidazole <=> 1-(5-Phospho-D-ribosyl)-5-amino-4-imidazolecarboxylate  (inside)
   Genes: purE [AFER_RS07630]

94. Chorismate <=> Isochorismate, EC 5.4.4.2
   Chorismate <=> Isochorismate  (inside)
   Genes: AFER_RS10905

95. (S)-3-Hydroxybutanoyl-CoA => Crotonoyl-CoA + H2O, EC 4.2.1.17
   (S)-3-Hydroxybutanoyl-CoA => H2O + Crotonoyl-CoA  (inside)
   Genes: AFER_RS04330 or AFER_RS02855 or AFER_RS07075

96. Chorismate + L-Glutamine => Anthranilate + Pyruvate + L-Glutamate, EC 4.1.3.27
   Chorismate + L-Glutamine => L-Glutamate + Anthranilate + Pyruvate  (inside)
   Genes: AFER_RS00425

97. Tetrangomycin <=> Tetrangulol + H2O
   Tetrangomycin <=> H2O + Tetrangulol  (inside)

98. ATP + D-Ribose 5-phosphate <=> AMP + 5-Phospho-alpha-D-ribose 1-diphosphate, EC 2.7.6.1
   ATP + D-Ribose 5-phosphate <=> AMP + 5-Phospho-alpha-D-ribose 1-diphosphate  (inside)
   Genes: prs [AFER_RS08275]

99. (10aS)-10,10a-Dihydrophenazine-1-carboxylate <=> 5,10-Dihydrophenazine-1-carboxylate
   (10aS)-10,10a-Dihydrophenazine-1-carboxylate <=> 5,10-Dihydrophenazine-1-carboxylate  (inside)

100. 5,10-Dihydrophenazine-1-carboxylate + Oxygen <=> Phenazine-1-carboxylate + Hydrogen peroxide
   Oxygen + 5,10-Dihydrophenazine-1-carboxylate <=> Phenazine-1-carboxylate + Hydrogen peroxide  (inside)

101. ATP + D-Glucose <=> ADP + D-Glucose 6-phosphate, EC 2.7.1.1, 2.7.1.2
   ATP + D-Glucose <=> D-Glucose 6-phosphate + ADP  (inside)
   Genes: AFER_RS02555

102. D-Glucose 6-phosphate <=> 1D-myo-Inositol 3-phosphate, EC 5.5.1.4
   D-Glucose 6-phosphate <=> 1D-myo-Inositol 3-phosphate  (inside)
   Genes: AFER_RS00185

103. 1D-myo-Inositol 3-phosphate + H2O => myo-Inositol + Orthophosphate, EC 3.1.3.25
   H2O + 1D-myo-Inositol 3-phosphate => myo-Inositol + Orthophosphate  (inside)
   Genes: AFER_RS10830 or AFER_RS03310

104. 1-Hydroxy-2-methyl-2-butenyl 4-diphosphate + 2 Reduced ferredoxin + 2 H+ => Isopentenyl diphosphate + 2 Oxidized ferredoxin + H2O, EC 1.17.7.4
   2 H+ + 2 Reduced ferredoxin + 1-Hydroxy-2-methyl-2-butenyl 4-diphosphate => H2O + 2 Oxidized ferredoxin + Isopentenyl diphosphate  (inside)
   Genes: ispH [AFER_RS06950]

105. Dimethylallyl diphosphate + 2 Oxidized ferredoxin + H2O => 1-Hydroxy-2-methyl-2-butenyl 4-diphosphate + 2 Reduced ferredoxin + 2 H+, EC 1.17.7.4
   H2O + 2 Oxidized ferredoxin + Dimethylallyl diphosphate => 2 H+ + 2 Reduced ferredoxin + 1-Hydroxy-2-methyl-2-butenyl 4-diphosphate  (inside)
   Genes: ispH [AFER_RS06950]

Subsystem: Biosynthesis of antibiotics